One subsystem of Alcanivorax-pacificus (paromita98/RECONSTRUCTION-OF-GENOME-SCALE-METABOLIC-MODEL), a genome-scale metabolic model of Isoalcanivorax pacificus: 17 reactions and 7 genes.

- H2O + NADP + p-Hydroxybenzaldehyde ⇌ 2 H+ + NADPH + 4-Hydroxybenzoate in the cytosol. 4-Hydroxybenzaldehyde:NADP+ oxidoreductase (EC 1.2.1.7), encoded by NZ_CP004387_1_122230_120926. KEGG R01294; MetaNetX MNXR106904.
- NAD + Phenylcarbinol ⇌ H+ + NADH + Benzaldehyde in the cytosol. Aromatic alcohol:NAD+ oxidoreductase (EC 1.1.1.90), no gene assigned. KEGG R01487, R01763; MetaNetX MNXR96362.
- H2O + NADP + Benzaldehyde ⇌ 2 H+ + NADPH + Benzoate in the cytosol. benzaldehyde:NADP+ oxidoreductase (EC 1.2.1.7), encoded by NZ_CP004387_1_122230_120926. KEGG R01420; MetaNetX MNXR106982.
- H+ + NADH + Cyclohexanone ⇌ NAD + Hexalin in the cytosol. cyclohexanol:NAD+ oxidoreductase (EC 1.1.1.90), no gene assigned. KEGG R02229; MetaNetX MNXR107392.
- NAD + 2-phenylethanol ⇌ H+ + NADH + alpha-Tolualdehyde in the cytosol. Phenylethylalcohol:NAD+ oxidoreductase (EC 1.1.1.1), no gene assigned. KEGG R02611; MetaNetX MNXR95722.
- D-Citramalate ⇌ H2O + Citraconate in the cytosol. (R)-2-Methylmalate hydro-lyase (EC 4.2.1.35), encoded by NZ_CP004387_1_1825305_1826708 and NZ_CP004387_1_1826729_1827367. KEGG R03896; MetaNetX MNXR108509.
- NAD + Tyrosol ⇌ H+ + NADH + 4-Hydroxyphenylacetaldehyde in the cytosol. 4-Hydroxyphenylethanol:NAD+ oxidoreductase (EC 1.1.1.1), no gene assigned. KEGG R04304; MetaNetX MNXR108795.
- NAD + p-Cumic alcohol ⇌ H+ + NADH + Cuminaldehyde in the cytosol. p-Cumic alcohol:NAD+ oxidoreductase (EC 1.1.1.90), no gene assigned. KEGG R05232; MetaNetX MNXR109408.
- NAD + 4-Tolylcarbinol ⇌ H+ + NADH + p-Tolualdehyde in the cytosol. 4-Methylbenzyl alcohol:NAD+ oxidoreductase (EC 1.1.1.90), no gene assigned. KEGG R05282; MetaNetX MNXR95030.
- H2O + NADP + p-Tolualdehyde ⇌ 2 H+ + NADPH + Toluate in the cytosol. p-Methylbenzaldehyde:NADP+ oxidoreductase (EC 1.2.1.28), encoded by NZ_CP004387_1_122230_120926 or NZ_CP004387_1_1313383_1312004 or NZ_CP004387_1_1556265_1557752 or NZ_CP004387_1_1605592_1607118 or NZ_CP004387_1_2756613_2758019. KEGG R05289; MetaNetX MNXR109459.
- H2O + NAD + p-Tolualdehyde ⇌ 2 H+ + NADH + Toluate in the cytosol. Benzaldehyde dehydrogenase (EC 1.2.1.7), encoded by NZ_CP004387_1_122230_120926. MetaNetX MNXR95031.
- NAD + 3-methylbenzylalcohol ⇌ H+ + NADH + m-Tolualdehyde in the cytosol. Benzyl alcohol dehydrogenase (EC 1.1.1.90), no gene assigned. KEGG R05347; MetaNetX MNXR94914.
- H2O + NADP + m-Tolualdehyde ⇌ 2 H+ + NADPH + m-toluate in the cytosol. rxn03935 (EC 1.2.1.28), encoded by NZ_CP004387_1_122230_120926 or NZ_CP004387_1_1313383_1312004 or NZ_CP004387_1_1556265_1557752 or NZ_CP004387_1_1605592_1607118 or NZ_CP004387_1_2756613_2758019. KEGG R05664; MetaNetX MNXR109746.
- H2O + NAD + m-Tolualdehyde ⇌ 2 H+ + NADH + m-toluate in the cytosol. Benzaldehyde dehydrogenase (EC 1.2.1.7), encoded by NZ_CP004387_1_122230_120926. MetaNetX MNXR94915.
- NAD + 2-Methylbenzyl alcohol ⇌ H+ + NADH + o-Tolualdehyde in the cytosol. rxn03650 (EC 1.1.1.90), no gene assigned. KEGG R05348; MetaNetX MNXR109500.
- H2O + NADP + o-Tolualdehyde ⇌ 2 H+ + NADPH + o-Toluate in the cytosol. rxn03934 (EC 1.2.1.28), encoded by NZ_CP004387_1_122230_120926 or NZ_CP004387_1_1313383_1312004 or NZ_CP004387_1_1556265_1557752 or NZ_CP004387_1_1605592_1607118 or NZ_CP004387_1_2756613_2758019. KEGG R05663; MetaNetX MNXR109745.
- H2O + NADP + 3-Hydroxybenzaldehyde ⇌ 2 H+ + NADPH + 3-Hydroxybenzoate in the cytosol. 3-hydroxybenzaldehyde:NADP+ oxidoreductase (EC 1.2.1.7), encoded by NZ_CP004387_1_122230_120926. KEGG R07666; MetaNetX MNXR111261.

Subsystem: 2,5-xylenol and 3,5-xylenol degradation